Cysteine and methionine metabolism in Helicobacter cetorum MIT 00-7128
Subsystem of KBase model GCF_000259255.1, a genome-scale metabolic model of Helicobacter cetorum MIT 00-7128. It holds 9 reactions and 5 genes.
The model file names no subsystems; reactions are grouped by the subsystem or pathway that their identifiers have in BiGG, VMH, KEGG or MetaCyc, so a group may be only a fragment of its pathway.

- Acetyl-CoA + L-Serine → CoA + O-Acetyl-L-serine in the cytosol. acetyl-CoA:L-serine O-acetyltransferase (EC 2.3.1.30), encoded by HCW_RS02555.
- H2S + O-Acetyl-L-serine → Acetate + L-Cysteine in the cytosol. O3-acetyl-L-serine:hydrogen-sulfide 2-amino-2-carboxyethyltransferase (EC 2.5.1.47, 2.5.1.65), encoded by HCW_RS02550.
- Succinyl-CoA + L-Homoserine → CoA + O-Succinyl-L-homoserine in the cytosol. Succinyl-CoA:L-homoserine O-succinyltransferase (EC 2.3.1.46), no gene assigned.
- H2S + O-Succinyl-L-homoserine → Succinate + Homocysteine in the cytosol. O4-succinyl-L-homoserine:hydrogen sulfide S-(3-amino-3-carboxypropyl)transferase (EC 2.5.1.-, 2.5.1.48), no gene assigned.
- Homocysteine + 5-Methyltetrahydrofolate → L-Methionine + Tetrahydrofolate in the cytosol. 5-Methyltetrahydrofolate:L-homocysteine S-methyltransferase (EC 2.1.1.13), no gene assigned.
- H2O + ATP + L-Methionine → Phosphate + PPi + S-Adenosyl-L-methionine + H+ in the cytosol. ATP:L-methionine S-adenosyltransferase (EC 2.5.1.6), encoded by HCW_RS03030.
- S-Adenosyl-L-methionine + H+ → CO2 + S-Adenosylmethioninamine in the cytosol. S-adenosyl-L-methionine carboxy-lyase [(5-deoxy-5-adenosyl)(3-aminopropyl)methylsulfonium-forming] (EC 4.1.1.50), no gene assigned.
- Putrescine + S-Adenosylmethioninamine → H+ + 5-Methylthioadenosine + Spermidine in the cytosol. S-Adenosylmethioninamine:putrescine 3-aminopropyltransferase (EC 2.5.1.16), encoded by HCW_RS07210.
- H2O + L-Methionine + trdox ⇌ L-Methionine S-oxide + trdrd in the cytosol. L-methionine:oxidized-thioredoxin S-oxidoreductase (EC 1.8.4.13, 1.8.4.14), encoded by HCW_RS07675.